Path2Models BMID000000140506: Butirosin and neomycin biosynthesis
Organism: Nakamurella multipartita (strain ATCC 700099 / DSM 44233 / JCM 9543 / Y-104)
3 reactions and 13 genes.
The model assigns no subsystems; reactions are grouped by the KEGG pathway of their KEGG reaction, so a group may be only a fragment of its pathway. Arrows are two-way because the pipeline did not curate directions.

reaction | equation | compartment | EC | gene rule | PMID
MNXR2720_i: ATP:D-glucose 6-phosphotransferase | H(+) + beta-D-glucose 6-phosphate(2-) + ADP <-> ATP + D-glucopyranose | intracellular | 2.7.1.1, 2.7.1.2 | Namu_0679 or Namu_3230 | -
MNXR55424_i: FMNH2:NADP+ oxidoreductase | 2 H(+) + flavin mononucleotide + NADPH <-> FMNH2 + NADP(+) | intracellular | 1.5.1.-, 1.5.1.29, 1.5.1.38, 1.5.1.39 | Namu_0700 or Namu_4350 or Namu_4580 or MetaCyc_GHQL_709_MONOMER or MetaCyc_GHQL_3613_MONOMER or MetaCyc_GHQL_4380_MONOMER or MetaCyc_GHQL_4384_MONOMER or MetaCyc_GHQL_4616_MONOMER or MetaCyc_GHQL_5098_MONOMER | -
MNXR55427_i: FMNH2:NAD+ oxidoreductase | 2 H(+) + NADH(2-) + flavin mononucleotide <-> FMNH2 + NAD(+) | intracellular | 1.5.1.-, 1.5.1.29, 1.5.1.39, 1.5.1.41, 1.5.1.42 | Namu_0700 or Namu_4350 or Namu_4580 or MetaCyc_GHQL_1737_MONOMER or MetaCyc_GHQL_4940_MONOMER | -

Genes: Namu_0679, Namu_3230, Namu_0700, Namu_4350, Namu_4580, MetaCyc_GHQL_709_MONOMER, MetaCyc_GHQL_3613_MONOMER, MetaCyc_GHQL_4380_MONOMER, MetaCyc_GHQL_4384_MONOMER, MetaCyc_GHQL_4616_MONOMER, MetaCyc_GHQL_5098_MONOMER, MetaCyc_GHQL_1737_MONOMER, MetaCyc_GHQL_4940_MONOMER